Path2Models BMID000000142293: Thiamine metabolism
Organism: Streptococcus pneumoniae gamPNI0373
10 reactions and 11 genes.
The model assigns no subsystems; reactions are grouped by the KEGG pathway of their KEGG reaction, so a group may be only a fragment of its pathway. Arrows are two-way because the pipeline did not curate directions.

1. ATP:thiamine-diphosphate phosphotransferase, EC 2.7.4.15, 2.7.6.2
   Thiamin triphosphate + ADP <-> ATP + Thiamine diphosphate  (intracellular)
   Genes: HMPREF1038_01963
   KEGG R00616

2. ATP:thiamine diphosphotransferase, EC 2.7.6.2
   H(+) + AMP + Thiamine diphosphate <-> ATP + Thiamine  (intracellular)
   Genes: HMPREF1038_01963
   KEGG R00619

3. Thiamin hydrolase, EC 3.5.99.2
   H2O + Thiamine <-> H(+) + 4-amino-5-hydroxymethyl-2-methylpyrimidine + 5-(2-hydroxyethyl)-4-methylthiazole  (intracellular)
   Genes: HMPREF1038_00738
   KEGG R02133

4. ATP:4-amino-5-hydroxymethyl-2-methylpyrimidine 5-phosphotransferase, EC 2.7.1.49
   H(+) + ADP + 4-amino-2-methyl-5-phosphonatomethylpyrimidine(2-) <-> ATP + 4-amino-5-hydroxymethyl-2-methylpyrimidine  (intracellular)
   Genes: HMPREF1038_00742
   KEGG R03471

5. ATP:4-methyl-5-(2-hydroxyethyl)-thiazole 2-phosphotransferase, EC 2.7.1.50
   H(+) + ADP + 4-methyl-5-(2-phosphonatooxyethyl)thiazole(2-) <-> ATP + 5-(2-hydroxyethyl)-4-methylthiazole  (intracellular)
   Genes: HMPREF1038_00733 or HMPREF1038_00740
   KEGG R04448

6. Thiamin-triphosphate phosphohydrolase, EC 3.6.1.28
   Thiamin triphosphate + H2O <-> H(+) + Thiamine diphosphate + phosphate  (intracellular)
   Genes: HMPREF1038_01963
   KEGG R00618

7. L-cysteine:[ThiI] sulfurtransferase, EC 2.8.1.7
   L-cysteine zwitterion + [Enzyme]-cysteine <-> L-alanine zwitterion + [Enzyme]-S-sulfanylcysteine  (intracellular)
   Genes: HMPREF1038_00881 or HMPREF1038_00894 or HMPREF1038_01086
   KEGG R07460

8. R07461
   [Enzyme]-S-sulfanylcysteine + C15813 <-> C15814  (intracellular)
   Genes: HMPREF1038_00895
   KEGG R07461

9. ATP:4-amino-2-methyl-5-phosphomethylpyrimidine phosphotransferase, EC 2.7.4.7
   2-Methyl-4-amino-5-hydroxymethylpyrimidine diphosphate + ADP <-> ATP + 4-amino-2-methyl-5-phosphonatomethylpyrimidine(2-)  (intracellular)
   Genes: HMPREF1038_00742
   KEGG R04509

10. 2-methyl-4-amino-5-hydroxymethylpyrimidine-diphosphate:4-methyl-5-(2-phosphoethyl)-thiazole 2-methyl-4-aminopyridine-5-methenyltransferase, EC 2.5.1.3
   H(+) + 2-Methyl-4-amino-5-hydroxymethylpyrimidine diphosphate + 4-methyl-5-(2-phosphonatooxyethyl)thiazole(2-) <-> diphosphate(3-) + thiamine(1+) monophosphate(2-)  (intracellular)
   Genes: HMPREF1038_00734 or HMPREF1038_00741
   KEGG R03223

Genes: HMPREF1038_01963, HMPREF1038_00738, HMPREF1038_00895, HMPREF1038_00881, HMPREF1038_00894, HMPREF1038_01086, HMPREF1038_00733, HMPREF1038_00740, HMPREF1038_00742, HMPREF1038_00734, HMPREF1038_00741